Inositol phosphate metabolism in Bacteroides vulgatus ERR2221206
Subsystem of AGORA2 Bacteroides vulgatus ERR2221206, a genome-scale metabolic model of Bacteroides vulgatus ERR2221206, version 2.01. It holds 4 reactions and 2 genes.

1. Myo-inositol-1-phosphate isomerase (MI1PI), EC 5.5.1.4
   1D-myo-inositol 1-phosphate(2-) <=> D-Glucose 6-phosphate  (cytosol)
   Genes: ERR2221206.contigs.RAST.CDS.2871

2. Myo-Inositol 1-Phosphatase (MI1PP), EC 3.1.3.25
   H2O + 1D-myo-inositol 1-phosphate(2-) => myo-inositol + phosphate  (cytosol)
   Genes: ERR2221206.contigs.RAST.CDS.4046

3. Myo-Inositol 3-Phosphatase (MI3PP), EC 3.1.3.25
   H2O + 1D-myo-inositol 3-phosphate(2-) => myo-inositol + phosphate  (cytosol)
   Genes: ERR2221206.contigs.RAST.CDS.4046

4. Myo-Inositol 4-Phosphatase (MI4PP), EC 3.1.3.25
   H2O + 1D-myo-inositol 4-phosphate(2-) => myo-inositol + phosphate  (cytosol)
   Genes: ERR2221206.contigs.RAST.CDS.4046